One subsystem of The Consensus Genome-Scale Metabolic Model of Yeast (hongzhonglu/digital_cell_course), a genome-scale metabolic model of Saccharomyces cerevisiae S288C: 25 reactions and 14 genes.

1. adenosylmethionine decarboxylase, EC 4.1.1.50
   H+ + S-adenosyl-L-methionine => CO2 + S-adenosylmethioninamine  (cytoplasm)
   Genes: SPE2 [YOL052C]
   Evidence: PMID 3087344

2. spermidine synthase, EC 2.5.1.16
   putrescine + S-adenosylmethioninamine => 5'-S-methyl-5'-thioadenosine + H+ + spermidine  (cytoplasm)
   Genes: SPE3 [YPR069C]

3. deoxyhypusine synthase, cytosolic/mitochondrial, EC 2.5.1.46
   H2O [cytoplasm] + spermidine [cytoplasm] + ubiquinone-6 [mitochondrion] => 4-aminobutanal [cytoplasm] + trimethylenediamine [cytoplasm] + ubiquinol-6 [mitochondrion]
   Genes: DYS1 [YHR068W]

4. spermine synthase, EC 2.5.1.22
   S-adenosylmethioninamine + spermidine => 5'-S-methyl-5'-thioadenosine + H+ + spermine  (cytoplasm)
   Genes: SPE4 [YLR146C]

5. poylamine oxidase, EC 1.5.3.17
   H2O + oxygen + spermine => 3-aminopropanal + hydrogen peroxide + spermidine  (cytoplasm)
   Genes: FMS1 [YMR020W]
   Evidence: PMID 12670477

6. spermidine acetyltransferase
   acetyl-CoA + spermidine => CoA + H+ + N(1)-acetylspermidine  (cytoplasm)

7. polyamine oxidase, EC 1.5.3.17
   H2O + N(1)-acetylspermidine + oxygen => 3-aminopropanal + hydrogen peroxide + N-acetylputrescine  (cytoplasm)
   Genes: FMS1 [YMR020W]
   Evidence: PMID 12670477

8. diamine transaminase
   acetyl-CoA + spermine => CoA + H+ + N(1)-acetylspermine  (cytoplasm)
   Genes: PAA1 [YDR071C]

9. poylamine oxidase, EC 1.5.3.17
   H2O + N(1)-acetylspermine + oxygen => 3-aminopropanal + hydrogen peroxide + N(1)-acetylspermidine  (cytoplasm)
   Genes: FMS1 [YMR020W]
   Evidence: PMID 12670477

10. Aminobutyraldehyde dehydrogenase, EC 1.2.1.5
   4-aminobutanal + H2O + NAD => gamma-aminobutyrate + 2 H+ + NADH  (mitochondrion)
   Genes: ALD4 [YOR374W]

11. L-1-pyrroline-3-hydroxy-5-carboxylate dehydrogenase, EC 1.2.1.88
   1-pyrroline-3-hydroxy-5-carboxylic acid + 2 H2O + NAD <=> erythro-4-hydroxy-L-glutamic acid + H+ + NADH  (mitochondrion)
   Genes: PUT2 [YHR037W]

12. L-4-hydroxyglutamate semialdehyde dehydrogenase, EC 1.2.1.88
   H2O + L-4-hydroxyglutamic semialdehyde + NAD <=> erythro-4-hydroxy-L-glutamic acid + 2 H+ + NADH  (mitochondrion)
   Genes: PUT2 [YHR037W]

13. L-erythro-4-hydroxyglutamate:2-oxoglutarate aminotransferase, EC 2.6.1.1
   2-oxoglutarate + erythro-4-hydroxy-L-glutamic acid => 4-hydroxy-2-oxoglutarate + L-glutamate  (mitochondrion)
   Genes: AAT1 [YKL106W]

14. L-erythro-4-hydroxyglutamate:2-oxoglutarate aminotransferase, EC 2.6.1.1
   2-oxoglutarate + erythro-4-hydroxy-L-glutamic acid => 4-hydroxy-2-oxoglutarate + L-glutamate  (cytoplasm)
   Genes: AAT2 [YLR027C]

15. glutamate 5-kinase, EC 2.7.2.11
   ATP + L-glutamate => ADP + L-gamma-glutamyl phosphate  (cytoplasm)
   Genes: PRO1 [YDR300C]

16. glutamate-5-semialdehyde dehydrogenase, EC 1.2.1.41
   H+ + L-gamma-glutamyl phosphate + NADPH => L-glutamic 5-semialdehyde + NADP(+) + phosphate  (cytoplasm)
   Genes: PRO2 [YOR323C]

17. L-glutamate 5-semialdehyde dehydratase
   L-glutamic 5-semialdehyde <=> 1-pyrroline-5-carboxylate + H+ + H2O  (cytoplasm)

18. pyrroline-5-carboxylate reductase, EC 1.5.1.2
   1-pyrroline-5-carboxylate + 2 H+ + NADPH => L-proline + NADP(+)  (cytoplasm)
   Genes: PRO3 [YER023W]

19. L-erythro-4-hydroxyglutamate:2-oxoglutarate aminotransferase, EC 2.6.1.1
   2-oxoglutarate + erythro-4-hydroxy-L-glutamic acid => 4-hydroxy-2-oxoglutarate + L-glutamate  (peroxisome)
   Genes: AAT2 [YLR027C]

20. ornithine transaminase, EC 2.6.1.13
   2-oxoglutarate + ornithine => L-glutamate + L-glutamic 5-semialdehyde  (cytoplasm)
   Genes: CAR2 [YLR438W]

21. L-1-pyrroline-3-hydroxy-5-carboxylate spontaneous conversion to L-4-hydroxyglutamate semialdehyde
   1-pyrroline-3-hydroxy-5-carboxylic acid + H+ + H2O => L-4-hydroxyglutamic semialdehyde  (mitochondrion)

22. R07420
   N-phosphocreatine => phosphate + creatinine  (cytoplasm)
   Note: added after the Biolog update (PR #149); seed:rxn05129;N-phosphocreatine_P Source

23. ATP:L-arginine Nomega-phosphotransferase, EC 2.7.3.3
   ADP + H+ + N(omega)-phospho-L-arginine <=> ATP + L-arginine  (cytoplasm)
   Note: added after the Biolog update (PR #149); rhea:22940;N(omega)-phospho-L-arginine_P Source

24. L-hydroxyproline reductase (NADP), EC 1.5.1.2
   1-pyrroline-3-hydroxy-5-carboxylic acid + 2 H+ + NADPH => NADP(+) + trans-4-hydroxy-L-proline  (cytoplasm)
   Genes: PRO3 [YER023W]

25. trans-4-hydroxy-L-proline dehydrogenase, EC 1.5.1.2
   NAD + trans-4-hydroxy-L-proline <=> 1-pyrroline-3-hydroxy-5-carboxylic acid + 2 H+ + NADH  (cytoplasm)
   Genes: PRO3 [YER023W]
   Note: New rxns from databases curation (PR #304)

Subsystem: Arginine and proline metabolism